One subsystem of filtered-Reactions.tbl (DriesClose/Validation-PaRMMoSaHN), a genome-scale metabolic model of an organism or community that the file does not name: 19 reactions and 8 genes.

reaction | equation | compartment | EC | gene rule | PMID
acetyl-CoA:phosphate acetyltransferase | Phosphate + Acetyl-CoA <-> CoA + Acetylphosphate | cytosol | 2.3.1.8 | MAHDIM_09350 | -
ATP:acetate phosphotransferase | ATP + Acetate <-> ADP + Acetylphosphate | cytosol | 2.7.2.1 | MAHDIM_11590 or MAHDIM_11595 | -
Ethanol:NAD+ oxidoreductase | NAD + Ethanol <-> H+ + NADH + Acetaldehyde | cytosol | 1.1.1.1 | MAHDIM_12250 | -
Glycerol:NAD+ oxidoreductase | NAD + Glycerol <-> H+ + NADH + D-Glyceraldehyde | cytosol | 1.1.1.1 | MAHDIM_01965 or MAHDIM_02315 or MAHDIM_07010 or MAHDIM_10890 or MAHDIM_12250 | -
Retinol:NAD+ oxidoreductase | NAD + Retinol <-> H+ + NADH + Retinal | cytosol | 1.1.1.1 | MAHDIM_12250 | -
Propane-1,3-diol:NAD+ 1-oxidoreductase | H+ + NADH + Propanal <-> NAD + Optal | cytosol | 1.1.1.1 | MAHDIM_12250 | -
Phenylethylalcohol:NAD+ oxidoreductase | NAD + 2-phenylethanol <-> H+ + NADH + alpha-Tolualdehyde | cytosol | 1.1.1.1 | MAHDIM_12250 | -
4-Hydroxyphenylethanol:NAD+ oxidoreductase | NAD + Tyrosol <-> H+ + NADH + 4-Hydroxyphenylacetaldehyde | cytosol | 1.1.1.1 | MAHDIM_12250 | -
rxn03282 | NAD + 5beta-Cholestane-3alpha,7alpha,26-triol <-> H+ + NADH + 3alpha,7alpha-Dihydroxy-5beta-cholestan-26-al | cytosol | 1.1.1.1 | MAHDIM_12250 | -
3,4-Dihydroxyphenylethyleneglycol:NAD+ oxidoreductase | NAD + 3,4-Dihydroxyphenylethyleneglycol <-> H+ + NADH + 3,4-Dihydroxymandelaldehyde | cytosol | 1.1.1.1 | MAHDIM_12250 | -
3-Methylbutanol:NAD(P) oxidoreductase | NAD + Isoamyl alcohol <-> H+ + NADH + 3-Methylbutanal | cytosol | 1.1.1.1 | MAHDIM_12250 | -
1-hydroxymethylnaphthalene:NAD+ oxidoreductase | NAD + 1-Naphthalenemethanol <-> H+ + NADH + 1-Naphthaldehyde | cytosol | 1.1.1.1 | MAHDIM_12250 | -
(2-naphthyl)methanol:NAD+ oxidoreductase | NAD + (2-Naphthyl)methanol <-> H+ + NADH + 2-Naphthaldehyde | cytosol | 1.1.1.1 | MAHDIM_12250 | -
Trichloroethanol:NAD+ oxidoreductase | H+ + NADH + Chloral hydrate -> H2O + NAD + Trichloroethanol | cytosol | 1.1.1.1 | MAHDIM_12250 | -
alcophosphamide:NAD+ oxidoreductase | H+ + NADH + Aldophosphamide <-> NAD + Alcophosphamide | cytosol | 1.1.1.1 | MAHDIM_12250 | -
2-phenyl-1,3-propanediol monocarbamate:NAD+ oxidoreductase | NAD + 2-Phenyl-1,3-propanediol monocarbamate <-> H+ + NADH + 3-Carbamoyl-2-phenylpropionaldehyde | cytosol | 1.1.1.1 | MAHDIM_12250 | -
4-hydroxy-5-phenyltetrahydro-1,3-oxazin-2-one:NAD+ oxidoreductase | NAD + 4-Hydroxy-5-phenyltetrahydro-1,3-oxazin-2-one <-> H+ + NADH + 5-Phenyl-1,3-oxazinane-2,4-dione | cytosol | 1.1.1.1 | MAHDIM_12250 | -
trans-3-Chloro-2-propene-1-ol:NAD+ oxidoreductase | NAD + trans-3-Chloro-2-propene-1-ol <-> H+ + NADH + 3-Chloroallyl aldehyde | cytosol | 1.1.1.1 | MAHDIM_12250 | -
cis-3-Chloro-2-propene-1-ol:NAD+ oxidoreductase | NAD + cis-3-Chloro-2-propene-1-ol <-> H+ + NADH + cis-3-Chloroallyl aldehyde | cytosol | 1.1.1.1 | MAHDIM_12250 | -

Subsystem: ethanolamine utilization